Carnitine shuttle (peroxisomal) in Homo sapiens
Subsystem of ecModel_batch (SysBioChalmers/EnzymeConstrained_humanModels), a genome-scale metabolic model of Homo sapiens. It holds 20 reactions and 7 genes.

1. HMR_3033
   L-carnitine [cytosol] + L-octanoylcarnitine [peroxisome] -> L-carnitine [peroxisome] + L-octanoylcarnitine [cytosol]
   Genes: SLC25A20 or SLC25A29

2. (reversible) (HMR_3033_REV)
   L-carnitine [peroxisome] + L-octanoylcarnitine [cytosol] -> L-carnitine [cytosol] + L-octanoylcarnitine [peroxisome]
   Genes: SLC25A20 or SLC25A29

3. HMR_3035
   L-carnitine [cytosol] + O-propanoylcarnitine [peroxisome] -> L-carnitine [peroxisome] + O-propanoylcarnitine [cytosol]
   Genes: SLC25A20 or SLC25A29

4. (reversible) (HMR_3035_REV)
   L-carnitine [peroxisome] + O-propanoylcarnitine [cytosol] -> L-carnitine [cytosol] + O-propanoylcarnitine [peroxisome]
   Genes: SLC25A20 or SLC25A29

5. (No1) (HMR_3029No1)
   L-carnitine [cytosol] + O-acetylcarnitine [peroxisome] + 7.215e-06 prot_P43155 [extracellular] -> L-carnitine [peroxisome] + O-acetylcarnitine [cytosol]
   Genes: CRAT

6. (reversible) (arm) (arm_HMR_3028_REV)
   L-carnitine + malonyl-CoA -> pmet_HMR_3028_REV  (peroxisome)
   Genes: CPT1A or CPT1C or CPT1B

7. (reversible) (No1) (HMR_3028_REVNo1)
   0.0057438 prot_P50416 [extracellular] + pmet_HMR_3028_REV [peroxisome] -> CoA [peroxisome] + malonyl-carnitin [peroxisome]
   Genes: CPT1A

8. (arm) (arm_HMR_3028)
   CoA + malonyl-carnitin -> pmet_HMR_3028  (peroxisome)
   Genes: CPT1A or CPT1C or CPT1B

9. (No1) (HMR_3028No1)
   0.0057438 prot_P50416 [extracellular] + pmet_HMR_3028 [peroxisome] -> L-carnitine [peroxisome] + malonyl-CoA [peroxisome]
   Genes: CPT1A

10. (reversible) (No1) (HMR_3029_REVNo1)
   L-carnitine [peroxisome] + O-acetylcarnitine [cytosol] + 7.215e-06 prot_P43155 [extracellular] -> L-carnitine [cytosol] + O-acetylcarnitine [peroxisome]
   Genes: CRAT

11. (No1) (HMR_3030No1)
   CoA [peroxisome] + O-acetylcarnitine [peroxisome] + 7.215e-06 prot_P43155 [extracellular] -> acetyl-CoA [peroxisome] + L-carnitine [peroxisome]
   Genes: CRAT

12. (reversible) (No1) (HMR_3030_REVNo1)
   acetyl-CoA [peroxisome] + L-carnitine [peroxisome] + 7.215e-06 prot_P43155 [extracellular] -> CoA [peroxisome] + O-acetylcarnitine [peroxisome]
   Genes: CRAT

13. (reversible) (No1) (HMR_3034_REVNo1)
   L-carnitine [peroxisome] + octanoyl-CoA [peroxisome] + 0.00075689 prot_Q9UKG9 [extracellular] -> CoA [peroxisome] + L-octanoylcarnitine [peroxisome]
   Genes: CROT

14. (No1) (HMR_3034No1)
   CoA [peroxisome] + L-octanoylcarnitine [peroxisome] + 0.00075689 prot_Q9UKG9 [extracellular] -> L-carnitine [peroxisome] + octanoyl-CoA [peroxisome]
   Genes: CROT

15. (reversible) (No1) (HMR_3037_REVNo1)
   L-carnitine [peroxisome] + propanoyl-CoA [peroxisome] + 7.215e-06 prot_P43155 [extracellular] -> CoA [peroxisome] + O-propanoylcarnitine [peroxisome]
   Genes: CRAT

16. (No1) (HMR_3037No1)
   CoA [peroxisome] + O-propanoylcarnitine [peroxisome] + 7.215e-06 prot_P43155 [extracellular] -> L-carnitine [peroxisome] + propanoyl-CoA [peroxisome]
   Genes: CRAT

17. (No2) (HMR_3028No2)
   0.0057438 prot_Q8TCG5 [extracellular] + pmet_HMR_3028 [peroxisome] -> L-carnitine [peroxisome] + malonyl-CoA [peroxisome]
   Genes: CPT1C

18. (No3) (HMR_3028No3)
   0.0057438 prot_Q92523 [extracellular] + pmet_HMR_3028 [peroxisome] -> L-carnitine [peroxisome] + malonyl-CoA [peroxisome]
   Genes: CPT1B

19. (reversible) (No2) (HMR_3028_REVNo2)
   0.0057438 prot_Q8TCG5 [extracellular] + pmet_HMR_3028_REV [peroxisome] -> CoA [peroxisome] + malonyl-carnitin [peroxisome]
   Genes: CPT1C

20. (reversible) (No3) (HMR_3028_REVNo3)
   0.0057438 prot_Q92523 [extracellular] + pmet_HMR_3028_REV [peroxisome] -> CoA [peroxisome] + malonyl-carnitin [peroxisome]
   Genes: CPT1B